Organism: Escherichia coli K-12 MG1655
Source: ECMDB

## Reactions of these enzymes among the pathway's metabolites
1. Dihydroxyacetone phosphate + Hydrogen Ion + NADPH => NADP + Glycerol 3-phosphate; enzyme: Glycerol-3-phosphate dehydrogenase [NAD(P)+] (gpsA)
2. DG(19:1(9Z)/18:1(9Z)/0:0) + Hydrogen Ion + Cytidine triphosphate => Pyrophosphate + CDP-DG(19:1(9Z)/18:1(9Z)); enzyme: Phosphatidate cytidylyltransferase (cdsA)
3. CDP-DG(19:1(9Z)/18:1(9Z)) + Glycerol 3-phosphate => Hydrogen Ion + Cytidine monophosphate + PGP(18:1(9Z)/18:1(9Z)); enzyme: CDP-diacylglycerol--glycerol-3-phosphate 3-phosphatidyltransferase (pgsA)
4. CDP-DG(19:1(9Z)/18:1(9Z)) + Glycerol 3-phosphate => PGP(14:0/14:0) + Cytidine monophosphate + Hydrogen Ion; enzyme: CDP-diacylglycerol--glycerol-3-phosphate 3-phosphatidyltransferase (pgsA)
5. PGP(14:0/14:0) + Water => PG(14:0/14:0) + Phosphate; enzyme: Phosphatidylglycerophosphatase A (pgpA), Phosphatidylglycerophosphatase B (pgpB)

## Proteins
1-acyl-sn-glycerol-3-phosphate acyltransferase (plsC, b3018, P26647); Acyl carrier protein (acpP, b1094, P0A6A8); CDP-diacylglycerol--glycerol-3-phosphate 3-phosphatidyltransferase (pgsA, b1912, P0ABF8); CDP-diacylglycerol--serine O-phosphatidyltransferase (pssA, b2585, P23830); Cardiolipin synthase (cls, b1249, P0A6H8); Cardiolipin synthase C (clsC, b1046, P75919); Glycerol-3-phosphate acyltransferase (plsB, b4041, P0A7A7); Glycerol-3-phosphate dehydrogenase [NAD(P)+] (gpsA, b3608, P0A6S7); Phosphatidate cytidylyltransferase (cdsA, b0175, P0ABG1); Phosphatidylglycerophosphatase A (pgpA, b0418, P18200); Phosphatidylglycerophosphatase B (pgpB, b1278, P0A924); Phosphatidylserine decarboxylase proenzyme (psd, b4160, P0A8K1); Putative cardiolipin synthase ybhO (ybhO, b0789, P0AA84)

## Metabolites
CDP-DG(19:1(9Z)/18:1(9Z)); CL(14:0/18:1(9Z)/14:0/19:0cycv8c); Carbon dioxide; Coenzyme A; Cytidine monophosphate; Cytidine triphosphate; DG(19:1(9Z)/18:1(9Z)/0:0); Dihydroxyacetone phosphate; Ethanolamine; Glycerol; Glycerol 3-phosphate; Hydrogen ion; L-Serine; LPA(18:1(9Z)/0:0); NADP; NADPH; Octadecenoyl-CoA (N-C18:1CoA); PE(18:1(9Z)/19:iso); PG(14:0/14:0); PGP(14:0/14:0); PGP(18:1(9Z)/18:1(9Z)); PS(18:1(9Z)/19:iso); PS(19:iso/18:1(9Z)); Phosphate; Pyrophosphate; Stearoyl-CoA; Water

Pathway: phospholipid biosynthesis CL(14:0/18:1(9Z)/14:0/19:0cycv8c) (PW001047)